# Biosynthesis of cofactors - Leucobacter denitrificans
KEGG pathway ldn01240
Organism: Leucobacter denitrificans (Prokaryotes > Bacteria > Actinomycetota > Leucobacter)
Genes are placed on KEGG's reference pathway by orthology. The organism may not use every step.
Class: Pathway map

[NAD biosynthesis, aspartate => quinolinate => NAD (module M00115, complete in this genome)]
Step 1: L-Aspartate => Iminoaspartate. L-Aspartate + Oxygen <=> Iminoaspartate + Hydrogen peroxide (R00481, EC 1.4.3.16). Catalysed by L-aspartate oxidase: H9L06_09120. Alternatively: L-Aspartate + NAD+ <=> Iminoaspartate + NADH + H+ (R07410, EC 1.4.1.21). Catalysed by aspartate dehydrogenase: H9L06_04415. Alternatively: L-Aspartate + NADP+ <=> Iminoaspartate + NADPH + H+ (R07407, EC 1.4.1.21). Catalysed by aspartate dehydrogenase: H9L06_04415.
Step 2: Iminoaspartate => Quinolinate. Quinolinate + 2 H2O + Orthophosphate <=> Iminoaspartate + Glycerone phosphate (R04292, EC 2.5.1.72). Catalysed by quinolinate synthase: nadA (H9L06_09125).
Step 3: Quinolinate => Nicotinate D-ribonucleotide. Nicotinate D-ribonucleotide + Diphosphate + CO2 <=> Quinolinate + 5-Phospho-alpha-D-ribose 1-diphosphate (R03348, EC 2.4.2.19). Catalysed by nicotinate-nucleotide pyrophosphorylase (carboxylating): nadC (H9L06_09115).
Step 4: Nicotinate D-ribonucleotide => Deamino-NAD+. ATP + Nicotinate D-ribonucleotide <=> Diphosphate + Deamino-NAD+ (R03005, EC 2.7.7.18). Catalysed by nicotinate-nucleotide adenylyltransferase: H9L06_02725.
Step 5: Deamino-NAD+ => NAD+. ATP + Deamino-NAD+ + Ammonia <=> AMP + Diphosphate + NAD+ (R00189, EC 6.3.1.5). Catalysed by NAD+ synthase: nadE (H9L06_02950).

[Pyrimidine ribonucleotide biosynthesis, UMP => UDP/UTP,CDP/CTP (module M00052, complete in this genome)]
Step 1: UMP <=> UDP. ATP + UMP <=> ADP + UDP (R00158, EC 2.7.4.22). Catalysed by uridylate kinase: H9L06_00525.
Step 2: UDP <=> UTP. ATP + UDP <=> ADP + UTP (R00156, EC 2.7.4.6). Catalysed by nucleoside-diphosphate kinase: ndk (H9L06_02240).
Step 3: UTP => CTP. ATP + UTP + Ammonia <=> ADP + Orthophosphate + CTP (R00571, EC 6.3.4.2). Catalysed by CTP synthase: H9L06_10475. Alternatively: ATP + UTP + L-Glutamine + H2O <=> ADP + Orthophosphate + CTP + L-Glutamate (R00573, EC 6.3.4.2). Catalysed by CTP synthase: H9L06_10475.
Step 4: CTP <=> CDP. ATP + CDP <=> ADP + CTP (R00570, EC 2.7.4.6). Catalysed by nucleoside-diphosphate kinase: ndk.

[Coenzyme A biosynthesis, pantothenate => CoA (module M00120, complete in this genome)]
Step 1: Pantothenate => D-4'-Phosphopantothenate. ATP + Pantothenate <=> ADP + D-4'-Phosphopantothenate (R03018, EC 2.7.1.33). Catalysed by type I pantothenate kinase: H9L06_04065.
Step 2: D-4'-Phosphopantothenate => (R)-4'-Phosphopantothenoyl-L-cysteine. CTP + D-4'-Phosphopantothenate + L-Cysteine <=> CMP + Diphosphate + (R)-4'-Phosphopantothenoyl-L-cysteine (R04231, EC 6.3.2.5). Catalysed by phosphopantothenoylcysteine decarboxylase / phosphopantothenate---cysteine ligase: coaBC (H9L06_09015).
Step 3: (R)-4'-Phosphopantothenoyl-L-cysteine => Pantetheine 4'-phosphate. (R)-4'-Phosphopantothenoyl-L-cysteine <=> Pantetheine 4'-phosphate + CO2 (R03269, EC 4.1.1.36). Catalysed by phosphopantothenoylcysteine decarboxylase / phosphopantothenate---cysteine ligase: coaBC.
Step 4: Pantetheine 4'-phosphate => Dephospho-CoA. ATP + Pantetheine 4'-phosphate <=> Diphosphate + Dephospho-CoA (R03035, EC 2.7.7.3). Catalysed by pantetheine-phosphate adenylyltransferase: coaD (H9L06_01310).
Step 5: Dephospho-CoA => CoA. ATP + Dephospho-CoA <=> ADP + CoA (R00130, EC 2.7.1.24). Catalysed by dephospho-CoA kinase: H9L06_02770.

[Adenine ribonucleotide biosynthesis, IMP => ADP,ATP (module M00049, complete in this genome)]
Step 1: IMP => N6-(1,2-Dicarboxyethyl)-AMP. GTP + IMP + L-Aspartate <=> GDP + Orthophosphate + N6-(1,2-Dicarboxyethyl)-AMP (R01135, EC 6.3.4.4). Catalysed by adenylosuccinate synthase: H9L06_08445.
Step 2: N6-(1,2-Dicarboxyethyl)-AMP => AMP. N6-(1,2-Dicarboxyethyl)-AMP <=> Fumarate + AMP (R01083, EC 4.3.2.2). Catalysed by adenylosuccinate lyase: purB (H9L06_07920).
Step 3: AMP => ADP. ATP + AMP <=> 2 ADP (R00127, EC 2.7.4.3). Catalysed by adenylate kinase: H9L06_04125.
Step 4: ADP => ATP. ATP + NDP <=> ADP + Nucleoside triphosphate (R00331, EC 2.7.4.6). Catalysed by nucleoside-diphosphate kinase: ndk.

[Heme biosynthesis, plants and bacteria, glutamate => heme (module M00121, partly present)]
Step 1: L-Glutamate => L-Glutamyl-tRNA(Glu). tRNA(Glu) + L-Glutamate + ATP <=> L-Glutamyl-tRNA(Glu) + Diphosphate + AMP (R05578, EC 6.1.1.17). Catalysed by glutamyl-tRNA synthetase: gluQRS (H9L06_02645), H9L06_03190.
Step 2: L-Glutamyl-tRNA(Glu) => (S)-4-Amino-5-oxopentanoate. L-Glutamyl-tRNA(Glu) + NADPH + H+ <=> (S)-4-Amino-5-oxopentanoate + tRNA(Glu) + NADP+ (R04109, EC 1.2.1.70). Catalysed by glutamyl-tRNA reductase: H9L06_05020.
Step 3: (S)-4-Amino-5-oxopentanoate => 5-Aminolevulinate. 5-Aminolevulinate <=> (S)-4-Amino-5-oxopentanoate (R02272, EC 5.4.3.8). Catalysed by glutamate-1-semialdehyde 2,1-aminomutase: H9L06_04990, H9L06_06435.
Step 4: 5-Aminolevulinate => Porphobilinogen. 2 5-Aminolevulinate <=> Porphobilinogen + 2 H2O (R00036, EC 4.2.1.24). Catalysed by porphobilinogen synthase: hemB (H9L06_04995).
Step 5: Porphobilinogen => Hydroxymethylbilane. 4 Porphobilinogen + H2O <=> Hydroxymethylbilane + 4 Ammonia (R00084, EC 2.5.1.61). Catalysed by hydroxymethylbilane synthase: hemC (H9L06_05005).
Step 6: Hydroxymethylbilane => Uroporphyrinogen III. Hydroxymethylbilane <=> Uroporphyrinogen III + H2O (R03165, EC 4.2.1.75). Catalysed by uroporphyrinogen-III synthase: H9L06_05000, H9L06_06230.
Step 7: Uroporphyrinogen III => Coproporphyrinogen III. Uroporphyrinogen III <=> Coproporphyrinogen III + 4 CO2 (R03197, EC 4.1.1.37). Catalysed by uroporphyrinogen decarboxylase: hemE (H9L06_05015).
Step 8: Coproporphyrinogen III => Protoporphyrinogen IX. Reaction R03220 or R06895. No gene is listed for this step.
Step 9: Protoporphyrinogen IX => Protoporphyrin. Protoporphyrinogen IX + 3 Oxygen <=> Protoporphyrin + 3 Hydrogen peroxide (R03222, EC 1.3.3.4). Catalysed by protoporphyrinogen/coproporphyrinogen III oxidase: H9L06_05010.
Step 10: Protoporphyrin => Heme. Protoporphyrin + Fe2+ <=> Heme + 2 H+ (R00310, EC 4.98.1.1). Catalysed by protoporphyrin/coproporphyrin ferrochelatase: H9L06_01805.

[Heme biosynthesis, bacteria, glutamyl-tRNA => coproporphyrin III => heme (module M00926, partly present)]
Step 1: L-Glutamyl-tRNA(Glu) => (S)-4-Amino-5-oxopentanoate. Reaction R04109 (H9L06_05020), as in step 2 of module M00121.
Step 2: (S)-4-Amino-5-oxopentanoate => 5-Aminolevulinate. Reaction R02272 (H9L06_04990, H9L06_06435), as in step 3 of module M00121.
Step 3: 5-Aminolevulinate => Porphobilinogen. Reaction R00036 (hemB), as in step 4 of module M00121.
Step 4: Porphobilinogen => Hydroxymethylbilane. Reaction R00084 (hemC), as in step 5 of module M00121.
Step 5: Hydroxymethylbilane => Uroporphyrinogen III. Reaction R03165 (H9L06_05000, H9L06_06230), as in step 6 of module M00121.
Step 6: Uroporphyrinogen III => Coproporphyrinogen III. Reaction R03197 (hemE), as in step 7 of module M00121.
Step 7: Coproporphyrinogen III => Coproporphyrin III. Coproporphyrinogen III + 3 Oxygen <=> Coproporphyrin III + 3 Hydrogen peroxide (R04178, EC 1.3.3.15). Catalysed by protoporphyrinogen/coproporphyrinogen III oxidase: H9L06_05010.
Step 8: Coproporphyrin III => Fe-coproporphyrin III. Fe-coproporphyrin III + 2 H+ <=> Coproporphyrin III + Fe2+ (R11329, EC 4.99.1.9). Catalysed by protoporphyrin/coproporphyrin ferrochelatase: H9L06_01805.
Step 9: Fe-coproporphyrin III => Heme. Reaction R11522. No gene is listed for this step.

[Riboflavin biosynthesis, plants and bacteria, GTP => riboflavin/FMN/FAD (module M00125, partly present)]
Step 1: GTP => 2,5-Diamino-6-(5-phospho-D-ribosylamino)pyrimidin-4(3H)-one. GTP + 4 H2O <=> Formate + 2,5-Diamino-6-(5-phospho-D-ribosylamino)pyrimidin-4(3H)-one + 2 Orthophosphate (R00425, EC 3.5.4.25). Catalysed by 3,4-dihydroxy 2-butanone 4-phosphate synthase / GTP cyclohydrolase II: ribA (H9L06_09390).
Step 2: 2,5-Diamino-6-(5-phospho-D-ribosylamino)pyrimidin-4(3H)-one => 5-Amino-6-(5'-phosphoribosylamino)uracil. Reaction R03459. No gene is listed for this step.
Step 3: 5-Amino-6-(5'-phosphoribosylamino)uracil => 5-Amino-6-(5'-phospho-D-ribitylamino)uracil. Reaction R03458. No gene is listed for this step.
Step 4: 5-Amino-6-(5'-phospho-D-ribitylamino)uracil => 5-Amino-6-(1-D-ribitylamino)uracil. 5-Amino-6-(5'-phospho-D-ribitylamino)uracil + H2O <=> 5-Amino-6-(1-D-ribitylamino)uracil + Orthophosphate (R07280, EC 3.1.3.104). Catalysed by 5-amino-6-(5-phospho-D-ribitylamino)uracil phosphatase: H9L06_07165.
Step 5: New starting compound: D-Ribulose 5-phosphate => L-3,4-Dihydroxybutan-2-one 4-phosphate. D-Ribulose 5-phosphate <=> L-3,4-Dihydroxybutan-2-one 4-phosphate + Formate (R07281, EC 4.1.99.12). Catalysed by 3,4-dihydroxy 2-butanone 4-phosphate synthase / GTP cyclohydrolase II: ribA.
Step 6: 5-Amino-6-(1-D-ribitylamino)uracil + L-3,4-Dihydroxybutan-2-one 4-phosphate => 6,7-Dimethyl-8-(D-ribityl)lumazine. 5-Amino-6-(1-D-ribitylamino)uracil + L-3,4-Dihydroxybutan-2-one 4-phosphate <=> 6,7-Dimethyl-8-(D-ribityl)lumazine + 2 H2O + Orthophosphate (R04457, EC 2.5.1.78). Catalysed by 6,7-dimethyl-8-ribityllumazine synthase: H9L06_09385.
Step 7: 6,7-Dimethyl-8-(D-ribityl)lumazine => Riboflavin. 2 6,7-Dimethyl-8-(D-ribityl)lumazine <=> Riboflavin + 5-Amino-6-(1-D-ribitylamino)uracil (R00066, EC 2.5.1.9). Catalysed by riboflavin synthase: H9L06_09395.
Step 8: Riboflavin => FMN. ATP + Riboflavin <=> ADP + FMN (R00549, EC 2.7.1.26). Catalysed by riboflavin kinase / FMN adenylyltransferase: H9L06_10065.
Step 9: FMN => FAD. ATP + FMN <=> Diphosphate + FAD (R00161, EC 2.7.7.2). Catalysed by riboflavin kinase / FMN adenylyltransferase: H9L06_10065.

[De novo pyrimidine biosynthesis, glutamine (+ PRPP) => UMP (module M00051, partly present)]
Step 1: L-Glutamine => Carbamoyl phosphate. 2 ATP + L-Glutamine + HCO3- + H2O <=> 2 ADP + Orthophosphate + L-Glutamate + Carbamoyl phosphate (R00575, EC 6.3.5.5). Catalysed by carbamoyl-phosphate synthase large subunit: carB (H9L06_01765); carbamoyl-phosphate synthase small subunit: carA (H9L06_01760).
Step 2: Carbamoyl phosphate => N-Carbamoyl-L-aspartate. Carbamoyl phosphate + L-Aspartate <=> Orthophosphate + N-Carbamoyl-L-aspartate (R01397, EC 2.1.3.2). Catalysed by aspartate carbamoyltransferase catalytic subunit: H9L06_01745.
Step 3: N-Carbamoyl-L-aspartate => (S)-Dihydroorotate. (S)-Dihydroorotate + H2O <=> N-Carbamoyl-L-aspartate (R01993, EC 3.5.2.3). Catalysed by dihydroorotase: H9L06_01750.
Step 4: (S)-Dihydroorotate => Orotate. (S)-Dihydroorotate + Quinone <=> Orotate + Hydroquinone (R01868, EC 1.3.5.2). Catalysed by dihydroorotate dehydrogenase: H9L06_02500.
Step 5: Orotate + 5-Phospho-alpha-D-ribose 1-diphosphate => Orotidine 5'-phosphate. Orotidine 5'-phosphate + Diphosphate <=> Orotate + 5-Phospho-alpha-D-ribose 1-diphosphate (R01870, EC 2.4.2.10). Catalysed by orotate phosphoribosyltransferase: H9L06_07125.
Step 6: Orotidine 5'-phosphate => UMP. Orotidine 5'-phosphate <=> UMP + CO2 (R00965, EC 4.1.1.23). Catalysed by orotidine-5'-phosphate decarboxylase: pyrF (H9L06_01770).

[Menaquinone biosynthesis, chorismate (+ polyprenyl-PP) => menaquinol (module M00116, partly present)]
Step 1: Chorismate <=> Isochorismate (R01717, EC 5.4.4.2). Catalysed by menaquinone-specific isochorismate synthase: H9L06_07080.
Step 2: Isochorismate => 2-Succinyl-5-enolpyruvyl-6-hydroxy-3-cyclohexene-1-carboxylate. Isochorismate + 2-Oxoglutarate <=> 2-Succinyl-5-enolpyruvyl-6-hydroxy-3-cyclohexene-1-carboxylate + CO2 (R08165, EC 2.2.1.9). Catalysed by 2-succinyl-5-enolpyruvyl-6-hydroxy-3-cyclohexene-1-carboxylate synthase: menD (H9L06_07055).
Step 3: 2-Succinyl-5-enolpyruvyl-6-hydroxy-3-cyclohexene-1-carboxylate => (1R,6R)-6-Hydroxy-2-succinylcyclohexa-2,4-diene-1-carboxylate. Reaction R08166. No gene is listed for this step.
Step 4: (1R,6R)-6-Hydroxy-2-succinylcyclohexa-2,4-diene-1-carboxylate => 2-Succinylbenzoate. Reaction R04031. No gene is listed for this step.
Step 5: 2-Succinylbenzoate => 2-Succinylbenzoyl-CoA. ATP + 2-Succinylbenzoate + CoA <=> AMP + Diphosphate + 2-Succinylbenzoyl-CoA (R04030, EC 6.2.1.26). Catalysed by o-succinylbenzoate---CoA ligase: H9L06_07230.
Step 6: 2-Succinylbenzoyl-CoA => 1,4-Dihydroxy-2-naphthoyl-CoA. 2-Succinylbenzoyl-CoA <=> 1,4-Dihydroxy-2-naphthoyl-CoA + H2O (R07263, EC 4.1.3.36). Catalysed by naphthoate synthase: H9L06_07235.
Step 7: 1,4-Dihydroxy-2-naphthoyl-CoA => 1,4-Dihydroxy-2-naphthoate. Reaction R07262. No gene is listed for this step.
Step 8: 1,4-Dihydroxy-2-naphthoate + all-trans-Polyprenyl diphosphate => Demethylmenaquinol. all-trans-Polyprenyl diphosphate + 1,4-Dihydroxy-2-naphthoate <=> Demethylmenaquinol + Diphosphate + CO2 (R10757, EC 2.5.1.74). Catalysed by 1,4-dihydroxy-2-naphthoate polyprenyltransferase: H9L06_07225.
Step 9: Demethylmenaquinol => Menaquinol. Demethylmenaquinol + S-Adenosyl-L-methionine <=> Menaquinol + S-Adenosyl-L-homocysteine (R09736, EC 2.1.1.163). Catalysed by demethylmenaquinone methyltransferase / 2-methoxy-6-polyprenyl-1,4-benzoquinol methylase: H9L06_07085.

[Molybdenum cofactor biosynthesis, GTP => molybdenum cofactor (module M00880, partly present)]
Step 1: GTP => (8S)-3',8-Cyclo-7,8-dihydroguanosine 5'-triphosphate. GTP + S-Adenosyl-L-methionine + Reduced acceptor <=> (8S)-3',8-Cyclo-7,8-dihydroguanosine 5'-triphosphate + 5'-Deoxyadenosine + L-Methionine + Acceptor (R09394, EC 4.1.99.22). Catalysed by GTP 3',8-cyclase: moaA (H9L06_10250).
Step 2: (8S)-3',8-Cyclo-7,8-dihydroguanosine 5'-triphosphate => Precursor Z. (8S)-3',8-Cyclo-7,8-dihydroguanosine 5'-triphosphate + H2O <=> Precursor Z + Diphosphate (R11372, EC 4.6.1.17). Catalysed by cyclic pyranopterin monophosphate synthase: moaC (H9L06_10275).
Step 3: Precursor Z => Molybdopterin. Precursor Z + 2 Thiocarboxy-[sulfur-carrier protein] <=> Molybdopterin + 2 Sulfur-carrier protein (R09395, EC 2.8.1.12). Catalysed by molybdopterin synthase catalytic subunit: H9L06_10255.
Step 4: Molybdopterin => Adenylated molybdopterin. Reaction R09726. No gene is listed for this step.
Step 5: Adenylated molybdopterin => Molybdoenzyme molybdenum cofactor. Adenylated molybdopterin + Molybdate <=> Molybdoenzyme molybdenum cofactor + AMP + H2O (R09735, EC 2.10.1.1). Catalysed by molybdopterin molybdotransferase: H9L06_10200, H9L06_10270.

[C1-unit interconversion, prokaryotes (module M00140, partly present)]
Step 1: Tetrahydrofolate => 5,10-Methylenetetrahydrofolate. 5,10-Methylenetetrahydrofolate + Glycine + H2O <=> Tetrahydrofolate + L-Serine (R00945, EC 2.1.2.1). Catalysed by glycine hydroxymethyltransferase: H9L06_05670.
Step 2: 5,10-Methylenetetrahydrofolate <=> 5,10-Methenyltetrahydrofolate. 5,10-Methylenetetrahydrofolate + NADP+ <=> 5,10-Methenyltetrahydrofolate + NADPH (R01220, EC 1.5.1.5). Catalysed by methylenetetrahydrofolate dehydrogenase (NADP+) / methenyltetrahydrofolate cyclohydrolase: H9L06_05665.
Step 3: 5,10-Methenyltetrahydrofolate <=> 10-Formyltetrahydrofolate. 5,10-Methenyltetrahydrofolate + H2O <=> 10-Formyltetrahydrofolate + H+ (R01655, EC 3.5.4.9). Catalysed by methylenetetrahydrofolate dehydrogenase (NADP+) / methenyltetrahydrofolate cyclohydrolase: H9L06_05665.
Step 4: 10-Formyltetrahydrofolate => Tetrahydrofolate. Reaction R00943. No gene is listed for this step.

[Pantothenate biosynthesis, valine/L-aspartate => pantothenate (module M00119, partly present)]
Step 1: L-Valine <=> 3-Methyl-2-oxobutanoic acid. L-Valine + 2-Oxoglutarate <=> 3-Methyl-2-oxobutanoic acid + L-Glutamate (R01214, EC 2.6.1.42). Catalysed by branched-chain amino acid aminotransferase: H9L06_03215.
Step 2: 3-Methyl-2-oxobutanoic acid => 2-Dehydropantoate. 5,10-Methylenetetrahydrofolate + 3-Methyl-2-oxobutanoic acid + H2O <=> Tetrahydrofolate + 2-Dehydropantoate (R01226, EC 2.1.2.11). Catalysed by 3-methyl-2-oxobutanoate hydroxymethyltransferase: panB (H9L06_05805).
Step 3: 2-Dehydropantoate => (R)-Pantoate. Reaction R02472. No gene is listed for this step.
Step 4: New starting compound: L-Aspartate => beta-Alanine. Reaction R00489. No gene is listed for this step.
Step 5: (R)-Pantoate + beta-Alanine => Pantothenate. ATP + (R)-Pantoate + beta-Alanine <=> AMP + Diphosphate + Pantothenate (R02473, EC 6.3.2.1). Catalysed by pantoate--beta-alanine ligase: H9L06_05810.

[Further reactions]
- Malonyl-[acp] methyl ester => 3-Ketoglutaryl-[acp] methyl ester. Malonyl-[acp] methyl ester + Malonyl-[acyl-carrier protein] <=> 3-Ketoglutaryl-[acp] methyl ester + CO2 + Acyl-carrier protein (R10115, EC 2.3.1.179). Catalysed by 3-oxoacyl-[acyl-carrier-protein] synthase II: H9L06_01815.
- 3-Ketoglutaryl-[acp] methyl ester => 3-Hydroxyglutaryl-[acp] methyl ester. 3-Ketoglutaryl-[acp] methyl ester + NADPH + H+ <=> 3-Hydroxyglutaryl-[acp] methyl ester + NADP+ (R10116, EC 1.1.1.100). Catalysed by 3-oxoacyl-[acyl-carrier protein] reductase: fabG (H9L06_02385), H9L06_04385.
- Glutaryl-[acp] methyl ester => 3-Ketopimeloyl-[acp] methyl ester. Glutaryl-[acp] methyl ester + Malonyl-[acyl-carrier protein] <=> 3-Ketopimeloyl-[acp] methyl ester + CO2 + Acyl-carrier protein (R10119, EC 2.3.1.179). Catalysed by 3-oxoacyl-[acyl-carrier-protein] synthase II: H9L06_01815.
- 3-Ketopimeloyl-[acp] methyl ester => 3-Hydroxypimeloyl-[acp] methyl ester. 3-Ketopimeloyl-[acp] methyl ester + NADPH + H+ <=> 3-Hydroxypimeloyl-[acp] methyl ester + NADP+ (R10120, EC 1.1.1.100). Catalysed by 3-oxoacyl-[acyl-carrier protein] reductase: fabG, H9L06_04385.
- Thiamin monophosphate => Thiamin diphosphate. ATP + Thiamin monophosphate <=> ADP + Thiamin diphosphate (R00617, EC 2.7.4.16). Catalysed by thiamine-monophosphate kinase: thiL (H9L06_01255).
- 2-Methoxy-6-all-trans-polyprenyl-1,4-benzoquinol => 5-Methoxy-2-methyl-3-(all-trans-polyprenyl)benzene-1,4-diol. S-Adenosyl-L-methionine + 2-Methoxy-6-all-trans-polyprenyl-1,4-benzoquinol <=> S-Adenosyl-L-homocysteine + 5-Methoxy-2-methyl-3-(all-trans-polyprenyl)benzene-1,4-diol (R09737, EC 2.1.1.201). Catalysed by demethylmenaquinone methyltransferase / 2-methoxy-6-polyprenyl-1,4-benzoquinol methylase: H9L06_07085.
- 6-(Hydroxymethyl)-7,8-dihydropterin => Dihydropteroate. 6-(Hydroxymethyl)-7,8-dihydropterin + 4-Aminobenzoate <=> Dihydropteroate + H2O (R03066, EC 2.5.1.15). Catalysed by dihydropteroate synthase: folP (H9L06_07715), folP (H9L06_10775).
- 6-Hydroxymethyl-7,8-dihydropterin diphosphate => Dihydropteroate. 6-Hydroxymethyl-7,8-dihydropterin diphosphate + 4-Aminobenzoate <=> Diphosphate + Dihydropteroate (R03067, EC 2.5.1.15). Catalysed by dihydropteroate synthase: folP.
- Dihydropteroate => Dihydrofolate. ATP + Dihydropteroate + L-Glutamate <=> ADP + Orthophosphate + Dihydrofolate (R02237, EC 6.3.2.12, 6.3.2.17). Catalysed by dihydrofolate synthase / folylpolyglutamate synthase: H9L06_02230.
- Dihydrofolate <=> Tetrahydrofolate. Tetrahydrofolate + NAD+ <=> Dihydrofolate + NADH + H+ (R00936, EC 1.5.1.3). Catalysed by dihydrofolate reductase: H9L06_11560.
- Dihydrofolate <=> Tetrahydrofolate. Tetrahydrofolate + NADP+ <=> Dihydrofolate + NADPH + H+ (R00939, EC 1.5.1.3). Catalysed by dihydrofolate reductase: H9L06_11560.
- D-Glucose 1-phosphate => UDP-glucose. UTP + D-Glucose 1-phosphate <=> Diphosphate + UDP-glucose (R00289, EC 2.7.7.9). Catalysed by UTP--glucose-1-phosphate uridylyltransferase: H9L06_09925.
- 2-Oxo-3-hydroxy-4-phosphobutanoate <=> O-Phospho-4-hydroxy-L-threonine. O-Phospho-4-hydroxy-L-threonine + 2-Oxoglutarate <=> 2-Oxo-3-hydroxy-4-phosphobutanoate + L-Glutamate (R05085, EC 2.6.1.52). Catalysed by phosphoserine aminotransferase: H9L06_09780.
- 3-Aminopropanal => beta-Alanine. 3-Aminopropanal + NAD+ + H2O <=> beta-Alanine + NADH + H+ (R00904, EC 1.2.1.3). Catalysed by aldehyde dehydrogenase (NAD+): H9L06_10095.
- Chorismate => 4-Amino-4-deoxychorismate. Chorismate + L-Glutamine <=> 4-Amino-4-deoxychorismate + L-Glutamate (R01716, EC 2.6.1.85). Catalysed by para-aminobenzoate synthetase component II: H9L06_07640; para-aminobenzoate synthetase component I: H9L06_01520.
- Heme => Heme O. Heme + H2O + trans,trans-Farnesyl diphosphate <=> Heme O + Diphosphate (R07411, EC 2.5.1.141). Catalysed by heme o synthase: H9L06_02325.
- Heme O => Heme A. Heme O + H2O + 2 Acceptor <=> Heme A + 2 Reduced acceptor (R07412, EC 1.17.99.9). Catalysed by heme a synthase: H9L06_02335.
- GTP => 7,8-Dihydroneopterin 3'-triphosphate. GTP + H2O <=> 7,8-Dihydroneopterin 3'-triphosphate + Formate (R00424, EC 3.5.4.16). Catalysed by GTP cyclohydrolase IA: H9L06_10770.
- NAD+ => NADP+. ATP + NAD+ <=> ADP + NADP+ (R00104, EC 2.7.1.23). Catalysed by NAD+ kinase: H9L06_10460.
- Dihydrofolate <=> Folate. Dihydrofolate + NAD+ <=> Folate + NADH + H+ (R02235, EC 1.5.1.3). Catalysed by dihydrofolate reductase: H9L06_11560.
- Folate => Tetrahydrofolate. Tetrahydrofolate + 2 NAD+ <=> Folate + 2 NADH + 2 H+ (R00937, EC 1.5.1.3). Catalysed by dihydrofolate reductase: H9L06_11560.
- Tetrahydrofolate <=> THF-L-glutamate. ATP + Tetrahydrofolate + L-Glutamate <=> ADP + Orthophosphate + THF-L-glutamate (R00942, EC 6.3.2.17). Catalysed by dihydrofolate synthase / folylpolyglutamate synthase: H9L06_02230.
- Folate => Tetrahydrofolate. Tetrahydrofolate + 2 NADP+ <=> Folate + 2 NADPH + 2 H+ (R00940, EC 1.5.1.3). Catalysed by dihydrofolate reductase: H9L06_11560.
- Dihydrofolate <=> Folate. Dihydrofolate + NADP+ <=> Folate + NADPH + H+ (R02236, EC 1.5.1.3). Catalysed by dihydrofolate reductase: H9L06_11560.
- Enzyme N6-(dihydrolipoyl)lysine <=> Enzyme N6-(lipoyl)lysine. Enzyme N6-(dihydrolipoyl)lysine + NAD+ <=> Enzyme N6-(lipoyl)lysine + NADH + H+ (R07618, EC 1.8.1.4). Catalysed by dihydrolipoyl dehydrogenase: lpdA (H9L06_01955).
- Pyridoxal <=> Pyridoxal phosphate. ATP + Pyridoxal <=> ADP + Pyridoxal phosphate (R00174, EC 2.7.1.35). Catalysed by pyridoxine kinase: pdxY (H9L06_02650).
- L-Methionine => S-Adenosyl-L-methionine. Orthophosphate + Diphosphate + S-Adenosyl-L-methionine <=> ATP + L-Methionine + H2O (R00177, EC 2.5.1.6). Catalysed by S-adenosylmethionine synthetase: H9L06_02900.
- Nicotinamide => Nicotinate. Nicotinamide + H2O <=> Nicotinate + Ammonia (R01268, EC 3.5.1.19). Catalysed by nicotinamidase/pyrazinamidase: H9L06_03610.
- Nicotinate => Nicotinate D-ribonucleotide. Nicotinate D-ribonucleotide + Diphosphate + ADP + Orthophosphate <=> Nicotinate + 5-Phospho-alpha-D-ribose 1-diphosphate + ATP + H2O + H+ (R01724, EC 6.3.4.21). Catalysed by nicotinate phosphoribosyltransferase: H9L06_00455.
- Pyridoxine <=> Pyridoxine phosphate. ATP + Pyridoxine <=> ADP + Pyridoxine phosphate (R01909, EC 2.7.1.35). Catalysed by pyridoxine kinase: pdxY.
- L-Cysteine => [Enzyme]-S-sulfanylcysteine. [Enzyme]-cysteine + L-Cysteine <=> [Enzyme]-S-sulfanylcysteine + L-Alanine (R07460, EC 2.8.1.7). Catalysed by cysteine desulfurase: H9L06_00575, H9L06_09110.
- Octanoic acid => [Lipoyl-carrier protein E2]-N6-octanoyl-L-lysine. ATP + Octanoic acid + Lipoyl-carrier protein E2 <=> [Lipoyl-carrier protein E2]-N6-octanoyl-L-lysine + AMP + Diphosphate (R12429, EC 6.3.1.20). Catalysed by lipoate---protein ligase: H9L06_06320.
- 7,8-Dihydrobiopterin => Tetrahydrobiopterin. Tetrahydrobiopterin + NADP+ <=> 7,8-Dihydrobiopterin + NADPH + H+ (R11765, EC 1.5.1.3). Catalysed by dihydrofolate reductase: H9L06_11560.
- THF-polyglutamate <=> THF-polyglutamate. ATP + THF-polyglutamate(n) + L-Glutamate <=> ADP + Orthophosphate + THF-polyglutamate(n+1) (R04241, EC 6.3.2.17). Catalysed by dihydrofolate synthase / folylpolyglutamate synthase: H9L06_02230.

[Other genes on the map]
- folK (H9L06_10780): 2-amino-4-hydroxy-6-hydroxymethyldihydropteridine diphosphokinase [K00950; EC 2.7.6.3]

[Modules complete in this genome]
- Adenine ribonucleotide biosynthesis, IMP => ADP,ATP (M00049)
- Pyrimidine ribonucleotide biosynthesis, UMP => UDP/UTP,CDP/CTP (M00052)
- NAD biosynthesis, aspartate => quinolinate => NAD (M00115)
- Coenzyme A biosynthesis, pantothenate => CoA (M00120)
